One subsystem of AGORA2 Pseudomonas aeruginosa PADK2 CF510, a genome-scale metabolic model of Pseudomonas aeruginosa PADK2 CF510, version 2.01: 10 reactions and 16 genes.
Reactions are grouped by the subsystem they have in other AGORA2 strains.

1. arabinose-5-phosphate isomerase, EC 5.3.1.13
   D-ribulose 5-phosphate(2-) <-> D-Arabinose 5-phosphate  (cytoplasm)
   Genes: CF510_RS36320
   MetaNetX MNXR300

2. L-arabinose isomerase, EC 5.3.1.4
   L-arabinose <-> L-Ribulose  (cytoplasm)
   Genes: CF510_RS47260 or CF510_RS50080 or CF510_RS43630 or CF510_RS62235
   MetaNetX MNXR5440

3. 2-deoxy-D-gluconate 3-dehydrogenase
   2-Dehydro-3-deoxy-D-gluconate + NAD+ <-> 2,5-Diketo-3-deoxy-D-gluconate + H+ + NADH  (cytoplasm)
   Genes: CF510_RS59630

4. 2-deoxy-D-gluconate 3-dehydrogenase
   2-Deoxy-D-gluconate + NAD+ <-> 3-Dehydro-2-deoxy-D-gluconate + H+ + NADH  (cytoplasm)
   Genes: CF510_RS59630

5. D ribose aldose ketose isomerase
   D-ribose <-> D-ribulose  (cytoplasm)
   Genes: CF510_RS39090
   MetaNetX MNXR71594

6. ATP:D-ribulose-5-phosphate 1-phosphotransferase, EC 2.7.1.19
   ATP + D-ribulose 5-phosphate(2-) <-> ADP + H+ + D-Ribulose 1,5-bisphosphate  (cytoplasm)
   Genes: CF510_RS48350
   MetaNetX MNXR8268

7. L-ribulose-5-phosphate 3-epimerase
   L-Ribulose 5-phosphate <-> L-Xylulose 5-phosphate  (cytoplasm)
   Genes: 1134459.3.4786_38.peg
   MetaNetX MNXR5347

8. Rhamnulose-1-phosphate aldolase (xylulose-1-phosphate), EC 4.1.2.19
   L-Xylulose 1-phosphate -> Dihydroxyacetone phosphate + glycolaldehyde  (cytoplasm)
   Genes: CF510_RS49750
   MetaNetX MNXR55400

9. UDPglucoseNAD+ oxidoreductase, EC 1.1.1.22
   H2O + 2 NAD+ + UDPglucose <-> 3 H+ + 2 NADH + UDP-D-glucuronate  (cytoplasm)
   Genes: CF510_RS50040 or WP_003118550.1 or WP_003117510.1 or CF510_RS63155
   MetaNetX MNXR70030

10. xylose isomerase, EC 5.3.1.5
   aldehydo-D-xylose <-> D-xylulose  (cytoplasm)
   Genes: WP_003100194.1 or CF510_RS33855
   MetaNetX MNXR93714

Subsystem: Pentose and glucuronate interconversions